One subsystem of Streptococcus pneumoniae R6 SEED model (ModelSEED/ProjectNotebooks), a genome-scale metabolic model of Streptococcus pneumoniae R6: 4 reactions and 4 genes.

reaction | equation | compartment | EC | gene rule | PMID
dTTP:alpha-D-glucose-1-phosphate thymidylyltransferase | Glucose-1-phosphate + TTP <=> PPi + dTDPglucose | cytosol | 2.7.7.24 | peg.320 | -
dTDPglucose 4,6-hydro-lyase | dTDPglucose => H2O + dTDP-4-oxo-6-deoxy-D-glucose | cytosol | 4.2.1.46 | peg.322 | -
dTDP-4-dehydro-6-deoxy-D-glucose 3,5-epimerase | dTDP-4-oxo-6-deoxy-D-glucose <=> dTDP-4-oxo-L-rhamnose | cytosol | 5.1.3.13 | peg.321 | -
dTDP-6-deoxy-L-mannose:NADP+ 4-oxidoreductase | NADP + dTDP-rhamnose <=> NADPH + H+ + dTDP-4-oxo-L-rhamnose | cytosol | 1.1.1.133 | peg.323 | -

Subsystem: dTDP-rhamnose synthesis